Biotin metabolism in Homo sapiens
Subsystem of Generic genome-scale metabolic model of Homo sapiens (QuantitativeBiology/ai-hackathon-humangem), a genome-scale metabolic model of Homo sapiens. It holds 12 reactions and 2 genes.

1. N6-D-Biotinyl-L-lysine amidohydrolase, EC 3.5.1.12
   biocytin + H2O => biotin + lysine  (nucleus)
   Genes: BTD
   Rhea 77171; KEGG R01077; MetaNetX MNXR96331

2. N6-D-Biotinyl-L-lysine amidohydrolase, EC 3.5.1.12
   biocytin + H2O => biotin + lysine  (extracellular)
   Genes: BTD
   Rhea 77171; KEGG R01077; MetaNetX MNXR96331

3. Apocarboxylase Formation, Mitochondrial
   MAM00185m + lysine => apoC-lys + H+ + H2O  (mitochondria)
   MetaNetX MNXR95887

4. Holocarboxylase Synthestase (Biotin Protein Ligase), Mitochondrial, EC 3.5.1.12
   apoC-lys + biotinyl-5-AMP => AMP + apoC-lys_btn + H+  (mitochondria)
   Genes: HLCS
   MetaNetX MNXR138145

5. Proteolysis of ApoC-Lys-Biotin, Mitochondrial
   apoC-lys_btn + H2O => MAM00185m + biocytin  (mitochondria)
   MetaNetX MNXR95888

6. Biotinidase (Biotin), Mitochondrial, EC 3.5.1.12
   biocytin + H2O => biotin + lysine  (mitochondria)
   Genes: BTD
   Evidence: PMID 12459313, 15059618
   Rhea 77171; KEGG R01077; MetaNetX MNXR96331

7. biotin-[acetyl-CoA-carboxylase] ligase, mitochondrial, EC 6.3.4.15
   ATP + biotin + H+ => biotinyl-5-AMP + PPi  (mitochondria)
   Genes: HLCS
   Evidence: PMID 12459313, 7842009
   Rhea 31115; KEGG R01074; MetaNetX MNXR190726

8. N6-D-Biotinyl-L-lysine amidohydrolase, EC 3.5.1.12
   biocytin + H2O => biotin + lysine  (cytosol)
   Genes: BTD
   Rhea 77171; KEGG R01077; MetaNetX MNXR96331

9. biotin:CoA ligase (AMP-forming), EC 6.3.4.9, 6.3.4.10, 6.3.4.11, 6.3.4.15
   ATP + biotin + H+ => biotinyl-5-AMP + PPi  (cytosol)
   Genes: HLCS
   Rhea 31115; KEGG R01074; MetaNetX MNXR190726

10. Biotinyl-5'-AMP:apo-[carboxylase] ligase (AMP-forming), EC 6.3.4.9, 6.3.4.10, 6.3.4.11, 6.3.4.15
   apoC-lys + biotinyl-5-AMP => AMP + apoC-lys_btn + H+  (cytosol)
   Genes: HLCS
   Rhea 59732; KEGG R05145; MetaNetX MNXR109352, MNXR138145

11. apoC-lys_btn hydrolysis, EC 3.4.-.-
   apoC-lys_btn + H2O => MAM00185c + biocytin  (cytosol)
   KEGG R04869; MetaNetX MNXR109178

12. [apocarboxylase] to apoC-lys conversion
   MAM00185c + lysine => apoC-lys + H+ + H2O  (cytosol)
   MetaNetX MNXR95887